A KEGG organism pathway
Organism: Pikeienuella piscinae (Prokaryotes > Bacteria > Alphaproteobacteria > Pikeienuella) (part 1 of 2)
Genes are placed on KEGG's reference pathway by orthology. The organism may not use every step.

Reaction sequence 1:
Step 1: Pyruvate <=> (S)-2-Acetolactate. (S)-2-Acetolactate + CO2 <=> 2 Pyruvate (R00226, EC 2.2.1.6). Catalysed by acetolactate synthase I/II/III large subunit: G5B40_02440, G5B40_07105, G5B40_09255, G5B40_09570, G5B40_09725, G5B40_11455, G5B40_12100, G5B40_13205, G5B40_13940, G5B40_16520, G5B40_17190, G5B40_18845; acetolactate synthase I/III small subunit: ilvN (G5B40_07100).
Step 2: (S)-2-Acetolactate <=> 3-Hydroxy-3-methyl-2-oxobutanoic acid (R05071, EC 1.1.1.86). Catalysed by ketol-acid reductoisomerase: ilvC (G5B40_05495).
Step 3: 3-Hydroxy-3-methyl-2-oxobutanoic acid <=> (R)-2,3-Dihydroxy-3-methylbutanoate. (R)-2,3-Dihydroxy-3-methylbutanoate + NADP+ <=> 3-Hydroxy-3-methyl-2-oxobutanoic acid + NADPH + H+ (R04440, EC 1.1.1.86). Catalysed by ketol-acid reductoisomerase: ilvC.
Alternative to steps 2-3: (S)-2-Acetolactate => (R)-2,3-Dihydroxy-3-methylbutanoate. (R)-2,3-Dihydroxy-3-methylbutanoate + NADP+ <=> (S)-2-Acetolactate + NADPH + H+ (R04439, EC 1.1.1.86). Catalysed by ketol-acid reductoisomerase: ilvC.
Step 4: (R)-2,3-Dihydroxy-3-methylbutanoate <=> 3-Methyl-2-oxobutanoic acid. (R)-2,3-Dihydroxy-3-methylbutanoate <=> 3-Methyl-2-oxobutanoic acid + H2O (R04441, EC 4.2.1.9). Catalysed by dihydroxy-acid dehydratase: ilvD (G5B40_13965), ilvD (G5B40_17290).
Step 5: 3-Methyl-2-oxobutanoic acid <=> L-Valine. L-Valine + 2-Oxoglutarate <=> 3-Methyl-2-oxobutanoic acid + L-Glutamate (R01214, EC 2.6.1.42). Catalysed by branched-chain amino acid aminotransferase: G5B40_07565, G5B40_08625, G5B40_09335, G5B40_13305, G5B40_17700.
Step 6: New starting compound: 2-Oxobutanoate <=> (S)-2-Aceto-2-hydroxybutanoate. Pyruvate + 2-Oxobutanoate <=> (S)-2-Aceto-2-hydroxybutanoate + CO2 (R08648, EC 2.2.1.6). Catalysed by acetolactate synthase I/II/III large subunit: G5B40_02440, G5B40_07105, G5B40_09255, G5B40_09570, G5B40_09725, G5B40_11455, G5B40_12100, G5B40_13205, G5B40_13940, G5B40_16520, G5B40_17190, G5B40_18845; acetolactate synthase I/III small subunit: ilvN.
Step 7: (S)-2-Aceto-2-hydroxybutanoate <=> (R)-3-Hydroxy-3-methyl-2-oxopentanoate (R05069, EC 1.1.1.86). Catalysed by ketol-acid reductoisomerase: ilvC.
Step 8: (R)-3-Hydroxy-3-methyl-2-oxopentanoate <=> (R)-2,3-Dihydroxy-3-methylpentanoate. (R)-2,3-Dihydroxy-3-methylpentanoate + NADP+ <=> (R)-3-Hydroxy-3-methyl-2-oxopentanoate + NADPH + H+ (R05068, EC 1.1.1.86). Catalysed by ketol-acid reductoisomerase: ilvC.
Step 9: (R)-2,3-Dihydroxy-3-methylpentanoate <=> (S)-3-Methyl-2-oxopentanoic acid. (R)-2,3-Dihydroxy-3-methylpentanoate <=> (S)-3-Methyl-2-oxopentanoic acid + H2O (R05070, EC 4.2.1.9). Catalysed by dihydroxy-acid dehydratase: ilvD.
Step 10: (S)-3-Methyl-2-oxopentanoic acid <=> L-Isoleucine. L-Isoleucine + 2-Oxoglutarate <=> (S)-3-Methyl-2-oxopentanoic acid + L-Glutamate (R02199, EC 2.6.1.42). Catalysed by branched-chain amino acid aminotransferase: G5B40_07565, G5B40_08625, G5B40_09335, G5B40_13305, G5B40_17700.

Reaction sequence 2:
Step 1: Phosphoenolpyruvate + D-Erythrose 4-phosphate <=> 2-Dehydro-3-deoxy-D-arabino-heptonate 7-phosphate. Phosphoenolpyruvate + D-Erythrose 4-phosphate + H2O <=> 2-Dehydro-3-deoxy-D-arabino-heptonate 7-phosphate + Orthophosphate (R01826, EC 2.5.1.54). Catalysed by 3-deoxy-7-phosphoheptulonate synthase: G5B40_20785.
Step 2: 2-Dehydro-3-deoxy-D-arabino-heptonate 7-phosphate <=> 3-Dehydroquinate. 2-Dehydro-3-deoxy-D-arabino-heptonate 7-phosphate <=> 3-Dehydroquinate + Orthophosphate (R03083, EC 4.2.3.4). Catalysed by 3-dehydroquinate synthase: G5B40_18385.
Step 3: 3-Dehydroquinate <=> 3-Dehydroshikimate. 3-Dehydroquinate <=> 3-Dehydroshikimate + H2O (R03084, EC 4.2.1.10). Catalysed by 3-dehydroquinate dehydratase II: G5B40_00840, aroQ (G5B40_09085).
Step 4: 3-Dehydroshikimate <=> Shikimate. Shikimate + NADP+ <=> 3-Dehydroshikimate + NADPH + H+ (R02413, EC 1.1.1.25). Catalysed by shikimate dehydrogenase: G5B40_12985.
Step 5: Shikimate <=> Shikimate 3-phosphate. ATP + Shikimate <=> ADP + Shikimate 3-phosphate (R02412, EC 2.7.1.71). Catalysed by shikimate kinase: G5B40_18390.
Step 6: Shikimate 3-phosphate <=> 5-O-(1-Carboxyvinyl)-3-phosphoshikimate. Phosphoenolpyruvate + Shikimate 3-phosphate <=> Orthophosphate + 5-O-(1-Carboxyvinyl)-3-phosphoshikimate (R03460, EC 2.5.1.19). Catalysed by 3-phosphoshikimate 1-carboxyvinyltransferase: aroA (G5B40_18445).
Step 7: 5-O-(1-Carboxyvinyl)-3-phosphoshikimate <=> Chorismate. 5-O-(1-Carboxyvinyl)-3-phosphoshikimate <=> Chorismate + Orthophosphate (R01714, EC 4.2.3.5). Catalysed by chorismate synthase: aroC (G5B40_16185).

Reaction sequence 3:
Step 1: Chorismate <=> Anthranilate. Chorismate + Ammonia <=> Anthranilate + Pyruvate + H2O (R00985, EC 4.1.3.27). Catalysed by anthranilate synthase component I: G5B40_00380; anthranilate synthase component II: G5B40_07590. Alternatively: Chorismate + L-Glutamine <=> Anthranilate + Pyruvate + L-Glutamate (R00986, EC 4.1.3.27). Catalysed by anthranilate synthase component I: G5B40_00380; anthranilate synthase component II: G5B40_07590.
Step 2: Anthranilate <=> N-(5-Phospho-D-ribosyl)anthranilate. N-(5-Phospho-D-ribosyl)anthranilate + Diphosphate <=> Anthranilate + 5-Phospho-alpha-D-ribose 1-diphosphate (R01073, EC 2.4.2.18). Catalysed by anthranilate phosphoribosyltransferase: trpD (G5B40_07595).
Step 3: N-(5-Phospho-D-ribosyl)anthranilate <=> 1-(2-Carboxyphenylamino)-1-deoxy-D-ribulose 5-phosphate (R03509, EC 5.3.1.24). Catalysed by phosphoribosylanthranilate isomerase: G5B40_10180.
Step 4: 1-(2-Carboxyphenylamino)-1-deoxy-D-ribulose 5-phosphate <=> Indoleglycerol phosphate. 1-(2-Carboxyphenylamino)-1-deoxy-D-ribulose 5-phosphate <=> Indoleglycerol phosphate + CO2 + H2O (R03508, EC 4.1.1.48). Catalysed by indole-3-glycerol phosphate synthase: trpC (G5B40_00050).
Step 5: Indoleglycerol phosphate <=> L-Tryptophan. L-Serine + Indoleglycerol phosphate <=> L-Tryptophan + D-Glyceraldehyde 3-phosphate + H2O (R02722, EC 4.2.1.20). Catalysed by tryptophan synthase alpha chain: G5B40_10150; tryptophan synthase beta chain: trpB (G5B40_10160).

Reaction sequence 4:
Step 1: 3-Methyl-2-oxobutanoic acid + Acetyl-CoA <=> alpha-Isopropylmalate. alpha-Isopropylmalate + CoA <=> Acetyl-CoA + 3-Methyl-2-oxobutanoic acid + H2O (R01213, EC 2.3.3.13). Catalysed by 2-isopropylmalate synthase: G5B40_01880, G5B40_01900.
Step 2: alpha-Isopropylmalate <=> (2R,3S)-3-Isopropylmalate. alpha-Isopropylmalate <=> 2-Isopropylmaleate + H2O (R03968, EC 4.2.1.33). Catalysed by 3-isopropylmalate/(R)-2-methylmalate dehydratase large subunit: leuC (G5B40_08115); 3-isopropylmalate/(R)-2-methylmalate dehydratase small subunit: leuD (G5B40_08095). Then: (2R,3S)-3-Isopropylmalate <=> 2-Isopropylmaleate + H2O (R04001, EC 4.2.1.33). Catalysed by 3-isopropylmalate/(R)-2-methylmalate dehydratase large subunit: leuC; 3-isopropylmalate/(R)-2-methylmalate dehydratase small subunit: leuD.
Step 3: (2R,3S)-3-Isopropylmalate => 4-Methyl-2-oxopentanoate. (2R,3S)-3-Isopropylmalate + NAD+ <=> (2S)-2-Isopropyl-3-oxosuccinate + NADH + H+ (R04426, EC 1.1.1.85). Catalysed by 3-isopropylmalate dehydrogenase: leuB (G5B40_07965). Then: 4-Methyl-2-oxopentanoate + CO2 <=> (2S)-2-Isopropyl-3-oxosuccinate (R01652). Non-enzymatic.

Reaction sequence 5:
Step 1: D-Glucose 1-phosphate <=> dTDP-glucose. dTTP + D-Glucose 1-phosphate <=> Diphosphate + dTDP-glucose (R02328, EC 2.7.7.24). Catalysed by glucose-1-phosphate thymidylyltransferase: rfbA (G5B40_13115).
Step 2: dTDP-glucose <=> dTDP-4-oxo-6-deoxy-D-glucose. dTDP-glucose <=> dTDP-4-oxo-6-deoxy-D-glucose + H2O (R06513, EC 4.2.1.46). Catalysed by dTDP-glucose 4,6-dehydratase: rfbB (G5B40_13125).
Step 3: dTDP-4-oxo-6-deoxy-D-glucose <=> dTDP-4-dehydro-beta-L-rhamnose (R06514, EC 5.1.3.13). Catalysed by dTDP-4-dehydrorhamnose 3,5-epimerase: rfbC (G5B40_13130).
Step 4: dTDP-4-dehydro-beta-L-rhamnose <=> dTDP-L-rhamnose. dTDP-L-rhamnose + NADP+ <=> dTDP-4-dehydro-beta-L-rhamnose + NADPH + H+ (R02777, EC 1.1.1.133). Catalysed by dTDP-4-dehydrorhamnose reductase: rfbD (G5B40_13120).

Reaction sequence 6:
Step 1: L-Serine <=> O-Acetyl-L-serine. L-Serine + Acetyl-CoA <=> O-Acetyl-L-serine + CoA (R00586, EC 2.3.1.30). Catalysed by serine O-acetyltransferase: cysE (G5B40_03045).
Step 2: O-Acetyl-L-serine + Hydrogen sulfide <=> L-Cysteine. O-Acetyl-L-serine + Hydrogen sulfide <=> L-Cysteine + Acetate (R00897, EC 2.5.1.47). Catalysed by cysteine synthase: G5B40_11160, cysK (G5B40_13695).

Reaction sequence 7 (genes listed for only part of it):
Step 1: 5-Phospho-alpha-D-ribose 1-diphosphate <=> 1-(5-Phospho-D-ribosyl)-ATP. 1-(5-Phospho-D-ribosyl)-ATP + Diphosphate <=> ATP + 5-Phospho-alpha-D-ribose 1-diphosphate (R01071, EC 2.4.2.17). Catalysed by ATP phosphoribosyltransferase: G5B40_18875; ATP phosphoribosyltransferase regulatory subunit: G5B40_18880.
Step 2: 1-(5-Phospho-D-ribosyl)-ATP <=> Phosphoribosyl-AMP. 1-(5-Phospho-D-ribosyl)-ATP + H2O <=> Phosphoribosyl-AMP + Diphosphate (R04035, EC 3.6.1.31). Catalysed by phosphoribosyl-ATP pyrophosphohydrolase: G5B40_17065.
Step 3: Phosphoribosyl-AMP <=> 5-(5-Phospho-D-ribosylaminoformimino)-1-(5-phosphoribosyl)-imidazole-4-carboxamide. Phosphoribosyl-AMP + H2O <=> 5-(5-Phospho-D-ribosylaminoformimino)-1-(5-phosphoribosyl)-imidazole-4-carboxamide (R04037, EC 3.5.4.19). Catalysed by phosphoribosyl-AMP cyclohydrolase: hisI (G5B40_02585).
Step 4: 5-(5-Phospho-D-ribosylaminoformimino)-1-(5-phosphoribosyl)-imidazole-4-carboxamide <=> N-(5'-Phospho-D-1'-ribulosylformimino)-5-amino-1-(5''-phospho-D-ribosyl)-4-imidazolecarboxamide (R04640, EC 5.3.1.16). Catalysed by phosphoribosylformimino-5-aminoimidazole carboxamide ribotide isomerase: hisA (G5B40_17050).
Step 5: N-(5'-Phospho-D-1'-ribulosylformimino)-5-amino-1-(5''-phospho-D-ribosyl)-4-imidazolecarboxamide <=> D-erythro-1-(Imidazol-4-yl)glycerol 3-phosphate. N-(5'-Phospho-D-1'-ribulosylformimino)-5-amino-1-(5''-phospho-D-ribosyl)-4-imidazolecarboxamide + L-Glutamine <=> D-erythro-1-(Imidazol-4-yl)glycerol 3-phosphate + 1-(5'-Phosphoribosyl)-5-amino-4-imidazolecarboxamide + L-Glutamate (R04558, EC 4.3.2.10). Catalysed by imidazole glycerol-phosphate synthase subunit HisF: hisF (G5B40_17060); imidazole glycerol-phosphate synthase subunit HisH: hisH (G5B40_16685).
Step 6: D-erythro-1-(Imidazol-4-yl)glycerol 3-phosphate <=> 3-(Imidazol-4-yl)-2-oxopropyl phosphate. D-erythro-1-(Imidazol-4-yl)glycerol 3-phosphate <=> 3-(Imidazol-4-yl)-2-oxopropyl phosphate + H2O (R03457, EC 4.2.1.19). Catalysed by imidazoleglycerol-phosphate dehydratase: hisB (G5B40_16680).
Step 7: 3-(Imidazol-4-yl)-2-oxopropyl phosphate <=> L-Histidinol phosphate. L-Histidinol phosphate + 2-Oxoglutarate <=> 3-(Imidazol-4-yl)-2-oxopropyl phosphate + L-Glutamate (R03243, EC 2.6.1.9). Catalysed by histidinol-phosphate aminotransferase: G5B40_04935, G5B40_18780.
Step 8: L-Histidinol phosphate <=> L-Histidinol. Reaction R03013. No gene is listed for this step.
Step 9: L-Histidinol <=> L-Histidinal. L-Histidinol + NAD+ <=> L-Histidinal + NADH + H+ (R03012, EC 1.1.1.23). Catalysed by histidinol dehydrogenase: hisD (G5B40_18610).
Step 10: L-Histidinal <=> L-Histidine. L-Histidinal + H2O + NAD+ <=> L-Histidine + NADH + H+ (R01163, EC 1.1.1.23). Catalysed by histidinol dehydrogenase: hisD.

Reaction sequence 8 (genes listed for only part of it):
Step 1: GTP <=> 2,5-Diamino-6-(5-phospho-D-ribosylamino)pyrimidin-4(3H)-one. GTP + 4 H2O <=> Formate + 2,5-Diamino-6-(5-phospho-D-ribosylamino)pyrimidin-4(3H)-one + 2 Orthophosphate (R00425, EC 3.5.4.25). Catalysed by GTP cyclohydrolase II: ribA (G5B40_12885); 3,4-dihydroxy 2-butanone 4-phosphate synthase / GTP cyclohydrolase II: ribB (G5B40_01640).
Step 2: 2,5-Diamino-6-(5-phospho-D-ribosylamino)pyrimidin-4(3H)-one <=> 5-Amino-6-(5'-phosphoribosylamino)uracil. 2,5-Diamino-6-(5-phospho-D-ribosylamino)pyrimidin-4(3H)-one + H2O <=> 5-Amino-6-(5'-phosphoribosylamino)uracil + Ammonia (R03459, EC 3.5.4.26). Catalysed by diaminohydroxyphosphoribosylaminopyrimidine deaminase / 5-amino-6-(5-phosphoribosylamino)uracil reductase: ribD (G5B40_03725).
Step 3: 5-Amino-6-(5'-phosphoribosylamino)uracil <=> 5-Amino-6-(5'-phospho-D-ribitylamino)uracil. 5-Amino-6-(5'-phospho-D-ribitylamino)uracil + NADP+ <=> 5-Amino-6-(5'-phosphoribosylamino)uracil + NADPH + H+ (R03458, EC 1.1.1.193). Catalysed by diaminohydroxyphosphoribosylaminopyrimidine deaminase / 5-amino-6-(5-phosphoribosylamino)uracil reductase: ribD.
Step 4: 5-Amino-6-(5'-phospho-D-ribitylamino)uracil <=> 5-Amino-6-(1-D-ribitylamino)uracil. Reaction R07280. No gene is listed for this step.
Step 5: New starting compound: D-Ribulose 5-phosphate <=> L-3,4-Dihydroxybutan-2-one 4-phosphate. D-Ribulose 5-phosphate <=> L-3,4-Dihydroxybutan-2-one 4-phosphate + Formate (R07281, EC 4.1.99.12). Catalysed by 3,4-dihydroxy 2-butanone 4-phosphate synthase / GTP cyclohydrolase II: ribB.
Step 6: 5-Amino-6-(1-D-ribitylamino)uracil + L-3,4-Dihydroxybutan-2-one 4-phosphate <=> 6,7-Dimethyl-8-(D-ribityl)lumazine. 5-Amino-6-(1-D-ribitylamino)uracil + L-3,4-Dihydroxybutan-2-one 4-phosphate <=> 6,7-Dimethyl-8-(D-ribityl)lumazine + 2 H2O + Orthophosphate (R04457, EC 2.5.1.78). Catalysed by 6,7-dimethyl-8-ribityllumazine synthase: G5B40_01635, G5B40_09935.
Step 7: 6,7-Dimethyl-8-(D-ribityl)lumazine <=> Riboflavin. 2 6,7-Dimethyl-8-(D-ribityl)lumazine <=> Riboflavin + 5-Amino-6-(1-D-ribitylamino)uracil (R00066, EC 2.5.1.9). Catalysed by riboflavin synthase: G5B40_03590.
Step 8: Riboflavin <=> FMN. ATP + Riboflavin <=> ADP + FMN (R00549, EC 2.7.1.26). Catalysed by riboflavin kinase / FMN adenylyltransferase: G5B40_07030.
Step 9: FMN <=> FAD. ATP + FMN <=> Diphosphate + FAD (R00161, EC 2.7.7.2). Catalysed by riboflavin kinase / FMN adenylyltransferase: G5B40_07030.

Reaction sequence 9 (genes listed for only part of it):
Step 1: L-Glutamate <=> L-Glutamyl-tRNA(Glu). tRNA(Glu) + L-Glutamate + ATP <=> L-Glutamyl-tRNA(Glu) + Diphosphate + AMP (R05578, EC 6.1.1.17). Catalysed by glutamyl-tRNA synthetase: G5B40_01890, G5B40_11785.
Step 2: L-Glutamyl-tRNA(Glu) <=> (S)-4-Amino-5-oxopentanoate. Reaction R04109. No gene is listed for this step.
Step 3: (S)-4-Amino-5-oxopentanoate <=> 5-Aminolevulinate. 5-Aminolevulinate <=> (S)-4-Amino-5-oxopentanoate (R02272, EC 5.4.3.8). Catalysed by glutamate-1-semialdehyde 2,1-aminomutase: G5B40_09620.
Step 4: 5-Aminolevulinate <=> Porphobilinogen. 2 5-Aminolevulinate <=> Porphobilinogen + 2 H2O (R00036, EC 4.2.1.24). Catalysed by porphobilinogen synthase: hemB (G5B40_05180).
Step 5: Porphobilinogen <=> Hydroxymethylbilane. 4 Porphobilinogen + H2O <=> Hydroxymethylbilane + 4 Ammonia (R00084, EC 2.5.1.61). Catalysed by hydroxymethylbilane synthase: hemC (G5B40_06160).
Step 6: Hydroxymethylbilane <=> Uroporphyrinogen III. Hydroxymethylbilane <=> Uroporphyrinogen III + H2O (R03165, EC 4.2.1.75). Catalysed by uroporphyrinogen-III synthase: G5B40_06165.
Step 7: Uroporphyrinogen III <=> Coproporphyrinogen III. Uroporphyrinogen III <=> Coproporphyrinogen III + 4 CO2 (R03197, EC 4.1.1.37). Catalysed by uroporphyrinogen decarboxylase: G5B40_12970.
Step 8: Coproporphyrinogen III <=> Protoporphyrinogen IX. Coproporphyrinogen III + Oxygen <=> Protoporphyrinogen IX + 2 CO2 + 2 H2O (R03220, EC 1.3.3.3). Catalysed by coproporphyrinogen III oxidase: hemF (G5B40_13740).
Step 9: Protoporphyrinogen IX => Protoporphyrin. Protoporphyrinogen IX + 3 Acceptor <=> Protoporphyrin + 3 Reduced acceptor (R12605, EC 1.3.99.-). Catalysed by protoporphyrinogen IX oxidase: hemJ (G5B40_12965).
Step 10: Protoporphyrin <=> Heme. Protoporphyrin + Fe2+ <=> Heme + 2 H+ (R00310, EC 4.98.1.1). Catalysed by protoporphyrin/coproporphyrin ferrochelatase: G5B40_10610.

Reaction sequence 10 (genes listed for only part of it):
Step 1: D-Glyceraldehyde 3-phosphate + Pyruvate <=> 1-Deoxy-D-xylulose 5-phosphate. Pyruvate + D-Glyceraldehyde 3-phosphate <=> 1-Deoxy-D-xylulose 5-phosphate + CO2 (R05636, EC 2.2.1.7). Catalysed by 1-deoxy-D-xylulose-5-phosphate synthase: dxs (G5B40_13275).
Step 2: 1-Deoxy-D-xylulose 5-phosphate <=> 2-C-Methyl-D-erythritol 4-phosphate. 2-C-Methyl-D-erythritol 4-phosphate + NADP+ <=> 1-Deoxy-D-xylulose 5-phosphate + NADPH + H+ (R05688, EC 1.1.1.267). Catalysed by 1-deoxy-D-xylulose-5-phosphate reductoisomerase: G5B40_11820.
Step 3: 2-C-Methyl-D-erythritol 4-phosphate <=> 4-(Cytidine 5'-diphospho)-2-C-methyl-D-erythritol. 2-C-Methyl-D-erythritol 4-phosphate + CTP <=> 4-(Cytidine 5'-diphospho)-2-C-methyl-D-erythritol + Diphosphate (R05633, EC 2.7.7.60). Catalysed by 2-C-methyl-D-erythritol 4-phosphate cytidylyltransferase / 2-C-methyl-D-erythritol 2,4-cyclodiphosphate synthase: G5B40_02855.
Step 4: 4-(Cytidine 5'-diphospho)-2-C-methyl-D-erythritol <=> 2-Phospho-4-(cytidine 5'-diphospho)-2-C-methyl-D-erythritol. 4-(Cytidine 5'-diphospho)-2-C-methyl-D-erythritol + ATP <=> 2-Phospho-4-(cytidine 5'-diphospho)-2-C-methyl-D-erythritol + ADP (R05634, EC 2.7.1.148). Catalysed by 4-diphosphocytidyl-2-C-methyl-D-erythritol kinase: G5B40_10145.
Step 5: 2-Phospho-4-(cytidine 5'-diphospho)-2-C-methyl-D-erythritol <=> 2-C-Methyl-D-erythritol 2,4-cyclodiphosphate. 2-Phospho-4-(cytidine 5'-diphospho)-2-C-methyl-D-erythritol <=> 2-C-Methyl-D-erythritol 2,4-cyclodiphosphate + CMP (R05637, EC 4.6.1.12). Catalysed by 2-C-methyl-D-erythritol 4-phosphate cytidylyltransferase / 2-C-methyl-D-erythritol 2,4-cyclodiphosphate synthase: G5B40_02855.
Step 6: 2-C-Methyl-D-erythritol 2,4-cyclodiphosphate <=> 1-Hydroxy-2-methyl-2-butenyl 4-diphosphate. 2-C-Methyl-D-erythritol 2,4-cyclodiphosphate + 2 Reduced ferredoxin <=> 1-Hydroxy-2-methyl-2-butenyl 4-diphosphate + H2O + 2 Oxidized ferredoxin (R08689, EC 1.17.7.1). Catalysed by (E)-4-hydroxy-3-methylbut-2-enyl-diphosphate synthase: ispG (G5B40_05070). Alternatively: 1-Hydroxy-2-methyl-2-butenyl 4-diphosphate + H2O + Oxidized flavodoxin <=> 2-C-Methyl-D-erythritol 2,4-cyclodiphosphate + Reduced flavodoxin (R10859, EC 1.17.7.3). Catalysed by (E)-4-hydroxy-3-methylbut-2-enyl-diphosphate synthase: ispG.
Step 7: 1-Hydroxy-2-methyl-2-butenyl 4-diphosphate <=> Isopentenyl diphosphate. 1-Hydroxy-2-methyl-2-butenyl 4-diphosphate + 2 Reduced ferredoxin + 2 H+ <=> Isopentenyl diphosphate + 2 Oxidized ferredoxin + H2O (R05884, EC 1.17.7.4). Catalysed by 4-hydroxy-3-methylbut-2-en-1-yl diphosphate reductase: ispH (G5B40_01015).
Step 8: Isopentenyl diphosphate <=> Dimethylallyl diphosphate. Reaction R01123. No gene is listed for this step.

Reaction sequence 11 (genes listed for only part of it):
Step 1: L-Aspartate <=> 4-Phospho-L-aspartate. ATP + L-Aspartate <=> ADP + 4-Phospho-L-aspartate (R00480, EC 2.7.2.4). Catalysed by aspartate kinase: G5B40_00025, G5B40_18710.
Step 2: 4-Phospho-L-aspartate <=> L-Aspartate 4-semialdehyde. L-Aspartate 4-semialdehyde + Orthophosphate + NADP+ <=> 4-Phospho-L-aspartate + NADPH + H+ (R02291, EC 1.2.1.11). Catalysed by aspartate-semialdehyde dehydrogenase: G5B40_17675.
Step 3: L-Aspartate 4-semialdehyde <=> (2S,4S)-4-Hydroxy-2,3,4,5-tetrahydrodipicolinate. L-Aspartate 4-semialdehyde + Pyruvate <=> (2S,4S)-4-Hydroxy-2,3,4,5-tetrahydrodipicolinate + H2O (R10147, EC 4.3.3.7). Catalysed by 4-hydroxy-tetrahydrodipicolinate synthase: G5B40_09945, G5B40_15800, G5B40_17910.
Step 4: (2S,4S)-4-Hydroxy-2,3,4,5-tetrahydrodipicolinate <=> 2,3,4,5-Tetrahydrodipicolinate. 2,3,4,5-Tetrahydrodipicolinate + NAD+ + H2O <=> (2S,4S)-4-Hydroxy-2,3,4,5-tetrahydrodipicolinate + NADH + H+ (R04198, EC 1.17.1.8). Catalysed by 4-hydroxy-tetrahydrodipicolinate reductase: G5B40_11930. Alternatively: 2,3,4,5-Tetrahydrodipicolinate + NADP+ + H2O <=> (2S,4S)-4-Hydroxy-2,3,4,5-tetrahydrodipicolinate + NADPH + H+ (R04199, EC 1.17.1.8). Catalysed by 4-hydroxy-tetrahydrodipicolinate reductase: G5B40_11930.
Step 5: 2,3,4,5-Tetrahydrodipicolinate <=> LL-2,6-Diaminoheptanedioate. Reaction R07613. No gene is listed for this step.
Step 6: LL-2,6-Diaminoheptanedioate <=> meso-2,6-Diaminoheptanedioate (R02735, EC 5.1.1.7). Catalysed by diaminopimelate epimerase: G5B40_02280.
Step 7: meso-2,6-Diaminoheptanedioate <=> L-Lysine. meso-2,6-Diaminoheptanedioate <=> L-Lysine + CO2 (R00451, EC 4.1.1.20). Catalysed by diaminopimelate decarboxylase: lysA (G5B40_09370).

Reaction sequence 12 (genes listed for only part of it):
Step 1: Acetyl-CoA + Oxaloacetate <=> Citrate. Citrate + CoA <=> Acetyl-CoA + H2O + Oxaloacetate (R00351, EC 2.3.3.1). Catalysed by citrate synthase: gltA (G5B40_11790), G5B40_18175, G5B40_18570.
Step 2: Citrate <=> cis-Aconitate. Citrate <=> cis-Aconitate + H2O (R01325, EC 4.2.1.3). Catalysed by aconitate hydratase: acnA (G5B40_13650).
Step 3: cis-Aconitate <=> Isocitrate. Isocitrate <=> cis-Aconitate + H2O (R01900, EC 4.2.1.3). Catalysed by aconitate hydratase: acnA.
Step 4: Isocitrate <=> Glyoxylate. Reaction R00479. No gene is listed for this step.
Step 5: Acetyl-CoA + Glyoxylate <=> (S)-Malate. (S)-Malate + CoA <=> Acetyl-CoA + H2O + Glyoxylate (R00472, EC 2.3.3.9). Catalysed by malate synthase: G5B40_05285.
Step 6: (S)-Malate <=> Oxaloacetate. (S)-Malate + NAD+ <=> Oxaloacetate + NADH + H+ (R00342, EC 1.1.1.37). Catalysed by malate dehydrogenase: mdh (G5B40_16120).

Reaction sequence 13 (genes listed for only part of it):
Step 1: Chorismate <=> 4-Hydroxybenzoate. Reaction R01302. No gene is listed for this step.
Step 2: 4-Hydroxybenzoate + all-trans-Polyprenyl diphosphate <=> 4-Hydroxy-3-polyprenylbenzoate. all-trans-Polyprenyl diphosphate + 4-Hydroxybenzoate <=> 4-Hydroxy-3-polyprenylbenzoate + Diphosphate (R05000, EC 2.5.1.39). Catalysed by 4-hydroxybenzoate polyprenyltransferase: G5B40_10820.
Step 3: 4-Hydroxy-3-polyprenylbenzoate <=> 2-Polyprenylphenol. Reaction R04985. No gene is listed for this step.
Step 4: 2-Polyprenylphenol <=> 2-Polyprenyl-6-hydroxyphenol. Reaction R08768. No gene is listed for this step.
Step 5: 2-Polyprenyl-6-hydroxyphenol <=> 2-Polyprenyl-6-methoxyphenol. 2-Polyprenyl-6-hydroxyphenol + S-Adenosyl-L-methionine <=> 2-Polyprenyl-6-methoxyphenol + S-Adenosyl-L-homocysteine (R08769, EC 2.1.1.222). Catalysed by 2-polyprenyl-6-hydroxyphenyl methylase / 3-demethylubiquinone-9 3-methyltransferase: ubiG (G5B40_18865).
Step 6: 2-Polyprenyl-6-methoxyphenol <=> 2-Methoxy-6-all-trans-polyprenyl-1,4-benzoquinol. 2-Polyprenyl-6-methoxyphenol + Oxygen <=> 2-Methoxy-6-all-trans-polyprenyl-1,4-benzoquinol + H2O (R12658, EC 1.14.13.-). Catalysed by 2-octaprenyl-6-methoxyphenol hydroxylase: G5B40_06400, G5B40_12820.
Step 7: 2-Methoxy-6-all-trans-polyprenyl-1,4-benzoquinol <=> 5-Methoxy-2-methyl-3-(all-trans-polyprenyl)benzene-1,4-diol. S-Adenosyl-L-methionine + 2-Methoxy-6-all-trans-polyprenyl-1,4-benzoquinol <=> S-Adenosyl-L-homocysteine + 5-Methoxy-2-methyl-3-(all-trans-polyprenyl)benzene-1,4-diol (R09737, EC 2.1.1.201). Catalysed by demethylmenaquinone methyltransferase / 2-methoxy-6-polyprenyl-1,4-benzoquinol methylase: ubiE (G5B40_10775).
Step 8: 5-Methoxy-2-methyl-3-(all-trans-polyprenyl)benzene-1,4-diol <=> 3-Demethylubiquinol. Reaction R12067. No gene is listed for this step.
Step 9: 3-Demethylubiquinol <=> Ubiquinol. S-Adenosyl-L-methionine + 3-Demethylubiquinol <=> S-Adenosyl-L-homocysteine + Ubiquinol (R12657, EC 2.1.1.64). Catalysed by 2-polyprenyl-6-hydroxyphenyl methylase / 3-demethylubiquinone-9 3-methyltransferase: ubiG.

Reaction sequence 14 (genes listed for only part of it):
Step 1: L-Aspartate <=> 4-Phospho-L-aspartate. Reaction R00480 (G5B40_00025, G5B40_18710), as in step 1 of reaction sequence 11.
Step 2: 4-Phospho-L-aspartate <=> L-Aspartate 4-semialdehyde. Reaction R02291 (G5B40_17675), as in step 2 of reaction sequence 11.
Step 3: L-Aspartate 4-semialdehyde <=> L-Homoserine. L-Homoserine + NAD+ <=> L-Aspartate 4-semialdehyde + NADH + H+ (R01773, EC 1.1.1.3). Catalysed by homoserine dehydrogenase: G5B40_16250. Alternatively: L-Homoserine + NADP+ <=> L-Aspartate 4-semialdehyde + NADPH + H+ (R01775, EC 1.1.1.3). Catalysed by homoserine dehydrogenase: G5B40_16250.
Step 4: L-Homoserine <=> O-Phospho-L-homoserine. Reaction R01771. No gene is listed for this step.
Step 5: O-Phospho-L-homoserine <=> L-Threonine. O-Phospho-L-homoserine + H2O <=> L-Threonine + Orthophosphate (R01466, EC 4.2.3.1). Catalysed by threonine synthase: G5B40_18245.

Reaction sequence 15 (genes listed for only part of it):
Step 1: Ammonia <=> L-Glutamine. ATP + L-Glutamate + Ammonia <=> ADP + Orthophosphate + L-Glutamine (R00253, EC 6.3.1.2). Catalysed by glutamine synthetase: glnA (G5B40_05095), G5B40_11370, G5B40_12795, G5B40_19195, G5B40_20180.
Step 2: L-Glutamine <=> Carbamoyl phosphate. 2 ATP + L-Glutamine + HCO3- + H2O <=> 2 ADP + Orthophosphate + L-Glutamate + Carbamoyl phosphate (R00575, EC 6.3.5.5). Catalysed by carbamoyl-phosphate synthase large subunit: carB (G5B40_17250); carbamoyl-phosphate synthase small subunit: carA (G5B40_13615).
Step 3: Carbamoyl phosphate <=> L-Citrulline. Carbamoyl phosphate + L-Ornithine <=> Orthophosphate + L-Citrulline (R01398, EC 2.1.3.3). Catalysed by ornithine carbamoyltransferase: argF (G5B40_00460).
Step 4: L-Citrulline <=> N-(L-Arginino)succinate. ATP + L-Citrulline + L-Aspartate <=> AMP + Diphosphate + N-(L-Arginino)succinate (R01954, EC 6.3.4.5). Catalysed by argininosuccinate synthase: G5B40_08590.
Step 5: N-(L-Arginino)succinate <=> L-Arginine. N-(L-Arginino)succinate <=> Fumarate + L-Arginine (R01086, EC 4.3.2.1). Catalysed by argininosuccinate lyase: argH (G5B40_09380).
Step 6: L-Arginine <=> CO2 + Ammonia. Reaction R13308. No gene is listed for this step.

Reaction sequence 16:
Step 1: Chorismate <=> Prephenate (R01715, EC 5.4.99.5). Catalysed by chorismate mutase: G5B40_08150.
Step 2: Prephenate <=> Phenylpyruvate. Prephenate <=> Phenylpyruvate + H2O + CO2 (R01373, EC 4.2.1.51, 4.2.1.91). Catalysed by cyclohexadienyl dehydratase: G5B40_12775; prephenate dehydratase: G5B40_02495.
Step 3: Phenylpyruvate <=> L-Phenylalanine. L-Phenylalanine + 2-Oxoglutarate <=> Phenylpyruvate + L-Glutamate (R00694, EC 2.6.1.1, 2.6.1.9). Catalysed by aspartate aminotransferase: G5B40_04000, G5B40_06245, G5B40_07730, G5B40_19475; aspartate aminotransferase: G5B40_13140; histidinol-phosphate aminotransferase: G5B40_04935, G5B40_18780.

Reaction sequence 17 (genes listed for only part of it):
Step 1: Dimethylallyl diphosphate + Isopentenyl diphosphate <=> Geranyl diphosphate. Dimethylallyl diphosphate + Isopentenyl diphosphate <=> Diphosphate + Geranyl diphosphate (R01658, EC 2.5.1.1). Catalysed by farnesyl diphosphate synthase: G5B40_13280.
Step 2: Geranyl diphosphate + Isopentenyl diphosphate <=> trans,trans-Farnesyl diphosphate. Geranyl diphosphate + Isopentenyl diphosphate <=> Diphosphate + trans,trans-Farnesyl diphosphate (R02003, EC 2.5.1.10). Catalysed by farnesyl diphosphate synthase: G5B40_13280.
Step 3: trans,trans-Farnesyl diphosphate + Isopentenyl diphosphate <=> Geranylgeranyl diphosphate. Reaction R02061. No gene is listed for this step.

Further reactions:
Geranylgeranyl diphosphate <=> Prephytoene diphosphate. 2 Geranylgeranyl diphosphate <=> Diphosphate + Prephytoene diphosphate (R02065, EC 2.5.1.32). Catalysed by 15-cis-phytoene synthase: G5B40_01905.
Prephytoene diphosphate <=> 15-cis-Phytoene. Prephytoene diphosphate <=> Diphosphate + 15-cis-Phytoene (R04218, EC 2.5.1.32). Catalysed by 15-cis-phytoene synthase: G5B40_01905.
Acetyl-CoA <=> Acetoacetyl-CoA. 2 Acetyl-CoA <=> CoA + Acetoacetyl-CoA (R00238, EC 2.3.1.9). Catalysed by acetyl-CoA C-acetyltransferase: G5B40_00445, G5B40_05890, G5B40_10485, G5B40_12055, G5B40_12535, G5B40_13505.
(S)-3-Hydroxy-3-methylglutaryl-CoA <=> (R)-Mevalonate. (R)-Mevalonate + CoA + 2 NAD+ <=> (S)-3-Hydroxy-3-methylglutaryl-CoA + 2 NADH + 2 H+ (R02081, EC 1.1.1.88). Catalysed by hydroxymethylglutaryl-CoA reductase: G5B40_08260.
5-Methylphenazine-1-carboxylate <=> Pyocyanine. 5-Methylphenazine-1-carboxylate + NADH + Oxygen <=> Pyocyanine + NAD+ + CO2 + H2O (R11346, EC 1.14.13.218). Catalysed by 5-methylphenazine-1-carboxylate 1-monooxygenase: G5B40_10800.
2-Phosphoglycolate <=> Glycolate. 2-Phosphoglycolate + H2O <=> Glycolate + Orthophosphate (R01334, EC 3.1.3.18). Catalysed by phosphoglycolate phosphatase: G5B40_05510, G5B40_05670, G5B40_06350, G5B40_13175, gph (G5B40_13340).
Glycolate + Oxygen <=> Glyoxylate + Hydrogen peroxide (R00475, EC 1.1.3.15). Catalysed by glycolate dehydrogenase FAD-linked subunit: G5B40_20030; glycolate dehydrogenase FAD-binding subunit: glcE (G5B40_20035); glycolate dehydrogenase iron-sulfur subunit: glcF (G5B40_20045).
Glyoxylate + L-Glutamate <=> 2-Oxoglutarate + Glycine. Glycine + 2-Oxoglutarate <=> Glyoxylate + L-Glutamate (R00372, EC 2.6.1.44, 2.6.1.-). Catalysed by alanine-glyoxylate transaminase / serine-glyoxylate transaminase / serine-pyruvate transaminase: G5B40_07825, G5B40_15905; 2-aminoadipate transaminase: G5B40_00995.
Glycine <=> L-Serine. 5,10-Methylenetetrahydrofolate + Glycine + H2O <=> Tetrahydrofolate + L-Serine (R00945, EC 2.1.2.1). Catalysed by glycine hydroxymethyltransferase: G5B40_04220, G5B40_16345.
L-Serine + Glyoxylate <=> Hydroxypyruvate + Glycine (R00588, EC 2.6.1.45). Catalysed by alanine-glyoxylate transaminase / serine-glyoxylate transaminase / serine-pyruvate transaminase: G5B40_07825, G5B40_15905.
Hydroxypyruvate <=> D-Glycerate. D-Glycerate + NAD+ <=> Hydroxypyruvate + NADH + H+ (R01388, EC 1.1.1.26, 1.1.1.81). Catalysed by glyoxylate reductase: G5B40_19900; glyoxylate/hydroxypyruvate reductase: G5B40_01850.
Hydroxypyruvate <=> D-Glycerate. D-Glycerate + NADP+ <=> Hydroxypyruvate + NADPH + H+ (R01392, EC 1.1.1.79, 1.1.1.81). Catalysed by glyoxylate/hydroxypyruvate reductase: G5B40_01850.
Glycine <=> Ammonia. Glycine + Tetrahydrofolate + NAD+ <=> 5,10-Methylenetetrahydrofolate + Ammonia + CO2 + NADH + H+ (R01221, EC 1.4.1.27). Catalysed by glycine cleavage system P protein (glycine dehydrogenase): gcvP (G5B40_01775); dihydrolipoyl dehydrogenase: lpdA (G5B40_02930), lpdA (G5B40_16160); glycine cleavage system T protein (aminomethyltransferase): gcvT (G5B40_01785), G5B40_19255; glycine cleavage system H protein: gcvH (G5B40_01780).
Demethylmenaquinol <=> Menaquinol. Demethylmenaquinol + S-Adenosyl-L-methionine <=> Menaquinol + S-Adenosyl-L-homocysteine (R09736, EC 2.1.1.163). Catalysed by demethylmenaquinone methyltransferase / 2-methoxy-6-polyprenyl-1,4-benzoquinol methylase: ubiE.
D-Fructose 6-phosphate <=> D-Mannose 6-phosphate. D-Mannose 6-phosphate <=> D-Fructose 6-phosphate (R00772, EC 5.3.1.8). Catalysed by mannose-6-phosphate isomerase: G5B40_02425; mannose-1-phosphate guanylyltransferase / mannose-6-phosphate isomerase: G5B40_09195.
D-Mannose 6-phosphate <=> D-Mannose 1-phosphate (R01818, EC 5.4.2.8). Catalysed by phosphomannomutase: G5B40_02410; phosphomannomutase / phosphoglucomutase: G5B40_09190.
D-Mannose 1-phosphate <=> GDP-mannose. GTP + D-Mannose 1-phosphate <=> Diphosphate + GDP-mannose (R00885, EC 2.7.7.13). Catalysed by mannose-1-phosphate guanylyltransferase / mannose-6-phosphate isomerase: G5B40_09195.
Glycine <=> 5-Aminolevulinate. Succinyl-CoA + Glycine <=> 5-Aminolevulinate + CoA + CO2 (R00830, EC 2.3.1.37). Catalysed by 5-aminolevulinate synthase: hemA (G5B40_19275).
Anthranilate <=> Anthraniloyl-CoA. ATP + Anthranilate + CoA <=> AMP + Diphosphate + Anthraniloyl-CoA (R00982, EC 6.2.1.32). Catalysed by 2-aminobenzoate-CoA ligase: G5B40_19695.
Anthraniloyl-CoA <=> 2-Methylquinolin-4-ol. Anthraniloyl-CoA + 2 Malonyl-CoA <=> 2-Methylquinolin-4-ol + 3 CO2 + 3 CoA (R12049, EC 2.3.1.-). Catalysed by acyl carrier protein: G5B40_03160, G5B40_04390, G5B40_16015, G5B40_16585.
Indoleglycerol phosphate <=> Indole. Indoleglycerol phosphate <=> Indole + D-Glyceraldehyde 3-phosphate (R02340, EC 4.2.1.20). Catalysed by tryptophan synthase alpha chain: G5B40_10150; tryptophan synthase beta chain: trpB.
L-Methionine <=> S-Adenosyl-L-methionine. Orthophosphate + Diphosphate + S-Adenosyl-L-methionine <=> ATP + L-Methionine + H2O (R00177, EC 2.5.1.6). Catalysed by S-adenosylmethionine synthetase: G5B40_18415.
L-Tryptophan <=> Tryptamine. L-Tryptophan <=> Tryptamine + CO2 (R00685, EC 4.1.1.105, 4.1.1.28). Catalysed by aromatic-L-amino-acid/L-tryptophan decarboxylase: G5B40_02020, G5B40_02800.
2-Dehydropantoate <=> (R)-Pantoate. (R)-Pantoate + NADP+ <=> 2-Dehydropantoate + NADPH + H+ (R02472, EC 1.1.1.169). Catalysed by 2-dehydropantoate 2-reductase: G5B40_02115, G5B40_09475.
L-Arogenate <=> L-Tyrosine. L-Arogenate + NAD+ <=> L-Tyrosine + CO2 + NADH + H+ (R00732, EC 1.3.1.43). Catalysed by cyclohexadieny/prephenate dehydrogenase: G5B40_04930.
L-Ornithine <=> D-Ornithine (R00672, EC 5.1.1.12). Catalysed by ornithine racemase: G5B40_14780.
L-Arogenate <=> L-Phenylalanine. L-Arogenate <=> L-Phenylalanine + H2O + CO2 (R00691, EC 4.2.1.51, 4.2.1.91). Catalysed by cyclohexadienyl dehydratase: G5B40_12775; prephenate dehydratase: G5B40_02495.
L-Glutamate + L-Cysteine => gamma-L-Glutamyl-L-cysteine. ATP + L-Glutamate + L-Cysteine <=> ADP + Orthophosphate + gamma-L-Glutamyl-L-cysteine (R00894, EC 6.3.2.2). Catalysed by glutamate---cysteine ligase: G5B40_10835.
trans,trans-Farnesyl diphosphate <=> di-trans,poly-cis-Undecaprenyl diphosphate. trans,trans-Farnesyl diphosphate + 8 Isopentenyl diphosphate <=> di-trans,poly-cis-Undecaprenyl diphosphate + 8 Diphosphate (R06447, EC 2.5.1.31). Catalysed by undecaprenyl diphosphate synthase: uppS (G5B40_11830).
trans,trans-Farnesyl diphosphate <=> all-trans-Octaprenyl diphosphate. trans,trans-Farnesyl diphosphate + 5 Isopentenyl diphosphate <=> all-trans-Octaprenyl diphosphate + 5 Diphosphate (R09248, EC 2.5.1.90). Catalysed by octaprenyl-diphosphate synthase: G5B40_18045.
Acyl-carrier protein + Malonyl-CoA <=> Malonyl-[acyl-carrier protein]. Malonyl-CoA + Acyl-carrier protein <=> CoA + Malonyl-[acyl-carrier protein] (R01626, EC 2.3.1.39). Catalysed by [acyl-carrier-protein] S-malonyltransferase: fabD (G5B40_03170).

The pathway described above: Biosynthesis of secondary metabolites - Pikeienuella piscinae
KEGG pathway hdh01110
Class: Pathway map
